Lachnospiraceae_bacterium_JC7_SEED_model (LuisSoares/MMinte): Galactose metabolism
Organism: Lachnospiraceae bacterium JC7
12 reactions and 23 genes.
The model file names no subsystems; reactions are grouped by the subsystem or pathway that their identifiers have in BiGG, VMH, KEGG or MetaCyc, so a group may be only a fragment of its pathway.

1. UDPglucose 4-epimerase, EC 5.1.3.2
   UDP-glucose <=> UDP-galactose  (cytosol_0)
   Genes: fig|1165092.3.peg.1325 or fig|1165092.3.peg.1661 or fig|1165092.3.peg.1753

2. UDP-D-galactopyranose furanomutase, EC 5.4.99.9
   UDP-galactose <=> UDP-D-galacto-1,4-furanose  (cytosol_0)
   Genes: fig|1165092.3.peg.1565 or RefSeq.1165092.3.ALYD01000014.CDS.89960.91153.rev

3. UTP alpha D galactose 1 phosphate uridylyltransferase, EC 2.7.7.10
   UTP + D-Galactose 1-phosphate <=> PPi + UDP-galactose  (cytosol_0)
   Genes: fig|1165092.3.peg.1660

4. D-Galactose 6-phosphate ketol-isomerase, EC 5.3.1.26
   6-Phospho-D-galactose <=> D-Tagatose 6-phosphate  (cytosol_0)
   Genes: RefSeq.1165092.3.ALYD01000036.CDS.14015.15499.rev or fig|1165092.3.peg.2457

5. ATP:D-tagatose-6-phosphate 1-phosphotransferase, EC 2.7.1.11, 2.7.1.144, 2.7.1.56
   ATP + D-Tagatose 6-phosphate <=> ADP + H+ + D-Tagatose 1,6-biphosphate  (cytosol_0)
   Genes: (unknown gene and (RefSeq.1165092.3.ALYD01000030.CDS.31405.32310.rev or fig|1165092.3.peg.2278)) or (fig|1165092.3.peg.2750 or fig|1165092.3.peg.1239 or RefSeq.1165092.3.ALYD01000024.CDS.19157.20383.fwd or RefSeq.1165092.3.ALYD01000010.CDS.83350.84609.fwd or fig|1165092.3.peg.2871 or RefSeq.1165092.3.ALYD01000057.CDS.5321.6391.rev or RefSeq.1165092.3.ALYD01000082.CDS.1035.2012.rev) or (fig|1165092.3.peg.1662 or RefSeq.1165092.3.ALYD01000016.CDS.37059.38240.rev)

6. Galactitol-1-phosphate:NAD oxidoreductase, EC 1.1.1.-, 1.1.1.251
   NAD + Galactitol 1-phosphate <=> NADH + H+ + D-Tagatose 6-phosphate  (cytosol_0)
   Genes: fig|1165092.3.peg.1504 or fig|1165092.3.peg.1504

7. a-galactosidase (stachyose), EC 3.2.1.22
   H2O + Stachyose => Galactose + Melitose  (cytosol_0)
   Genes: fig|1165092.3.peg.648 or RefSeq.1165092.3.ALYD01000004.CDS.134379.136571.rev

8. melibiose galactohydrolase, EC 3.2.1.22
   H2O + Melibiose <=> D-Glucose + Galactose  (cytosol_0)
   Genes: fig|1165092.3.peg.648 or RefSeq.1165092.3.ALYD01000004.CDS.134379.136571.rev

9. ATP:D-galactose 1-phosphotransferase, EC 2.7.1.6
   ATP + Galactose <=> ADP + H+ + D-Galactose 1-phosphate  (cytosol_0)
   Genes: fig|1165092.3.peg.1662 or RefSeq.1165092.3.ALYD01000016.CDS.37059.38240.rev

10. Raffinose galactohydrolase, EC 3.2.1.22
   H2O + Melitose => Sucrose + Galactose  (cytosol_0)
   Genes: fig|1165092.3.peg.648 or RefSeq.1165092.3.ALYD01000004.CDS.134379.136571.rev

11. sucrose glucohydrolase, EC 3.2.1.10, 3.2.1.20, 3.2.1.48
   H2O + Sucrose => D-Glucose + D-Fructose  (cytosol_0)
   Genes: fig|1165092.3.peg.1921

12. rxn03838, EC 3.2.1.22
   H2O + Manninotriose => Galactose + Melibiose  (cytosol_0)
   Genes: fig|1165092.3.peg.648 or RefSeq.1165092.3.ALYD01000004.CDS.134379.136571.rev

Genes: RefSeq.1165092.3.ALYD01000030.CDS.31405.32310.rev, fig|1165092.3.peg.2278, fig|1165092.3.peg.2750, fig|1165092.3.peg.1239, RefSeq.1165092.3.ALYD01000024.CDS.19157.20383.fwd, RefSeq.1165092.3.ALYD01000010.CDS.83350.84609.fwd, fig|1165092.3.peg.2871, RefSeq.1165092.3.ALYD01000057.CDS.5321.6391.rev, RefSeq.1165092.3.ALYD01000082.CDS.1035.2012.rev, fig|1165092.3.peg.1662, RefSeq.1165092.3.ALYD01000016.CDS.37059.38240.rev, fig|1165092.3.peg.1325, fig|1165092.3.peg.1661, fig|1165092.3.peg.1753, fig|1165092.3.peg.1921, fig|1165092.3.peg.1565, RefSeq.1165092.3.ALYD01000014.CDS.89960.91153.rev, RefSeq.1165092.3.ALYD01000036.CDS.14015.15499.rev, fig|1165092.3.peg.2457, fig|1165092.3.peg.648, RefSeq.1165092.3.ALYD01000004.CDS.134379.136571.rev, fig|1165092.3.peg.1504, fig|1165092.3.peg.1660